PHENYLALANINE METABOLISM in an organism or community that the file does not name
Subsystem of reduced_model_WT_P2_Bio141_with_exchange_reactions (LewisLabUCSD/iCHO3K), a genome-scale metabolic model of an organism or community that the file does not name. It holds 12 reactions and 35 genes.

reaction | equation | compartment | EC | gene rule | PMID
HMR_6747: L-Metanephrine:Oxygen Oxidoreductase (Deaminating) (Flavin-Containing) | h2o + o2 + metanephrine => hydrogen peroxide + 3-methoxy-4-hydroxyphenylglycolaldehyde + methylamine | cytosol | - | Maob or LOC100760815 | -
HMR_6755: Catechol O-Methyltransferase | s-adenosyl-l-methionine + 3,4-dihydroxymandelate <=> H+ + s-adenosyl-l-homocysteine + 3-methoxy-4-hydroxymandelate | cytosol | - | Comt or LOC100751123 | -
HMR_6813: Peroxidase | H+ [cytosol] + 2 h2o [cytosol] + H+ [endoplasmic reticulum] + 5,6-Dihydroxyindole [cytosol] <=> hydrogen peroxide [cytosol] + 2 h2o [endoplasmic reticulum] + dopamine o-quinone [cytosol] | several | - | LOC100757792 or Tpo or Prdx6 or Lpo or Epx | -
HMR_6874: L-Tyrosine, L-Dopa:Oxygen Oxidoreductase | o2 + l-tyrosine => h2o + l-dopaquinone | cytosol | - | LOC100752294 | -
PHETA1: phenylalanine transaminase | 2-oxoglutarate + l-phenylalanine <=> l-glutamate(1-) + phenylpyruvate | cytosol | 2.6.1.1, 2.6.1.5, 2.6.1.57 | Got1 or Got1l1 | -
PPOR: Phenylpyruvate:oxygen oxidoreductase (hydroxylating,decarboxylating) | o2 + phenylpyruvate => co2 + 2-hydroxyphenylacetate | cytosol | 1.13.11.27 | Hpd or Hpdl | -
PHETA1m: phenylalanine transaminase (m) | 2-oxoglutarate + l-phenylalanine <=> l-glutamate(1-) + phenylpyruvate | mitochondrion | 2.6.1.1, 2.6.1.5, 2.6.1.57 | Tat or Got2 | -
PHYCBOXL: L-Phenylalanine carboxy-lyase | H+ + l-phenylalanine => co2 + phenethylamine | cytosol | 4.1.1.28, 4.1.1.53 | Ddc | -
PEAMNO: Phenethylamine oxidase | h2o + o2 + phenethylamine => ammonium + hydrogen peroxide + phenylacetaldehyde | cytosol | 1.4.3.21, 1.4.3.22, 1.4.3.4 | Aoc2 or LOC100760815 or LOC100763954 or Maob or Aoc2 or LOC100771382 or Aoc3 | -
ALDD19x: Phenylacetaldehyde:NAD+ oxidoreductase Phenylalanine metabolism / Styrene degradation EC:1.2.1.5 EC:1.2.1.39 | h2o + NAD+ + phenylacetaldehyde <=> 2 H+ + NADH + phenylacetic acid | cytosol | - | Aldh1a3 or LOC100755596 or LOC100761706 or LOC100768654 or LOC100757658 or LOC100757371 or LOC100768367 or Aldh7a1 or Aldh9a1 or Aldh3b2 or Aldh1a2 or LOC100756470 or Aldh8a1 | -
PACCOAL: phenylacetate-CoA ligase | atp c10h12n5o13p3 + CoA + phenylacetic acid => amp c10h12n5o7p + diphosphate + phenylacetyl-coa | cytosol | 6.2.1.30 | - | -
HMR_8796: Glycine N-Acyltransferase | glycine + phenylacetyl-coa => H+ + CoA + phenylacetylglycine | cytosol | - | LOC100774725 | -

Genes: Aldh1a3, LOC100755596, LOC100761706, LOC100768654, LOC100757658, LOC100757371, LOC100768367, Aldh7a1, Aldh9a1, Aldh3b2, Aldh1a2, LOC100756470, Aldh8a1, Maob, LOC100760815, Comt, LOC100751123, LOC100757792, Tpo, Prdx6, Lpo, Epx, LOC100752294, LOC100774725, Aoc2, LOC100763954, LOC100771382, Aoc3, Got1, Got1l1, Tat, Got2, Ddc, Hpd, Hpdl